One subsystem of AGORA2 Bacillus cereus AH676, a genome-scale metabolic model of Bacillus cereus AH676, version 2.01: 15 reactions and 19 genes.

reaction | equation | compartment | EC | gene rule | PMID
1-deoxy-D-xylulose 5-phosphate synthase | Glyceraldehyde 3-phosphate + proton + Pyruvate -> Carbon dioxide + 1-deoxy-D-xylulose 5-phosphate | cytosol | 4.1.3.37 | 526991.3.1920.peg | -
1-deoxy-D-xylulose reductoisomerase, reversible | 1-deoxy-D-xylulose 5-phosphate + proton + Nicotinamide adenine dinucleotide phosphate - reduced <-> 2-C-methyl-D-erythritol 4-phosphate + Nicotinamide adenine dinucleotide phosphate | cytosol | 1.1.1.267 | (BCERE0027_RS15220 or BCERE0027_RS18020) or (WP_000790373.1 or WP_000241784.1) | -
2-C-methyl-D-erythritol 4-phosphate cytidylyltransferase | 2-C-methyl-D-erythritol 4-phosphate + CTP + proton -> 4-(cytidine 5-diphospho)-2-C-methyl-D-erythritol + Diphosphate | cytosol | 2.7.7.60 | BCERE0027_RS00390 or WP_000288284.1 | -
4-(cytidine 5-diphospho)-2-C-methyl-D-erythritol kinase | 4-(cytidine 5-diphospho)-2-C-methyl-D-erythritol + ATP -> 2-phospho-4-(cytidine 5-diphospho)-2-C-methyl-D-erythritol + ADP + proton | cytosol | 2.7.1.148 | BCERE0027_RS00335 | -
2-C-methyl-D-erythritol 2,4-cyclodiphosphate synthase | 2-phospho-4-(cytidine 5-diphospho)-2-C-methyl-D-erythritol -> 2-C-methyl-D-erythritol 2,4-cyclodiphosphate + CMP | cytosol | 4.6.1.12 | WP_000488386.1 or BCERE0027_RS00395 | -
2C-methyl-D-erythritol 2,4 cyclodiphosphate dehydratase | 2-C-methyl-D-erythritol 2,4-cyclodiphosphate + Nicotinamide adenine dinucleotide - reduced -> 1-hydroxy-2-methyl-2-(E)-butenyl 4-diphosphate + Water + Nicotinamide adenine dinucleotide | cytosol | 1.17.7.1 | BCERE0027_RS19505 | -
1-hydroxy-2-methyl-2-(E)-butenyl 4-diphosphate reductase (dmpp) | 1-hydroxy-2-methyl-2-(E)-butenyl 4-diphosphate + proton + Nicotinamide adenine dinucleotide - reduced -> Dimethylallyl diphosphate + Water + Nicotinamide adenine dinucleotide | cytosol | 1.17.1.2 | - | -
dimethylallyl-diphosphate:leachianone-G 2-dimethylallyltransferase | Dimethylallyl diphosphate + Leachianone G <-> Diphosphate + Sophoraflavanone G | cytosol | - | BCERE0027_RS17035 | -
dimethylallyl-diphosphate:naringenin 8-dimethylallyltransferase | Dimethylallyl diphosphate + Naringenin <-> Flavaprenin + Diphosphate | cytosol | - | BCERE0027_RS14465 or BCERE0027_RS22945 or WP_000526090.1 | -
geranylgeranyltranstransferase | 2-trans,6-trans,10-trans-geranylgeranyl diphosphate(3-) + Isopentenyl diphosphate -> all-trans-Pentaprenyl diphosphate + Diphosphate | cytosol | 2.5.1.81 | (BCERE0027_RS07370 or WP_000776077.1) or BCERE0027_RS07360 | -
trans-pentaprenyltranstransferase | Isopentenyl diphosphate + all-trans-Pentaprenyl diphosphate -> all-trans-Hexaprenyl diphosphate + Diphosphate | cytosol | 2.5.1.90 | (BCERE0027_RS07370 or WP_000776077.1) or BCERE0027_RS07360 | -
trans-hexaprenyltranstransferase | all-trans-Hexaprenyl diphosphate + Isopentenyl diphosphate -> all-trans-Heptaprenyl diphosphate + Diphosphate | cytosol | 2.5.1.30 | (WP_000776077.1 or BCERE0027_RS07370) and BCERE0027_RS07360 | -
all-trans-Heptaprenyltransferase | all-trans-Heptaprenyl diphosphate + Isopentenyl diphosphate -> all-trans-Octaprenyl diphosphate + Diphosphate | cytosol | 2.5.1.90 | - | -
S-prenyl-L-cysteine:oxygen oxidoreductase | Water + O2 + Prenyl-L-cysteine -> L-cysteine + Hydrogen peroxide + Prenal | cytosol | - | WP_001291886.1 | -
prenyl transferase | Farnesyl diphosphate + 4 Isopentenyl diphosphate -> all-trans-Heptaprenyl diphosphate + 4 Diphosphate | cytosol | 2.5.1.30 | - | -

Subsystem: Terpenoid backbone biosynthesis